A KEGG organism pathway
Organism: Rhodococcus sp. RDE2 (Prokaryotes > Bacteria > Actinomycetota > Rhodococcus)
Derived from the reference map by orthology, which does not show that the pathway is active here.
Only part of this genome's gene assignments is listed here.

## Reaction sequence 1 (genes listed for only part of it)
Step 1: D-Glucose 1-phosphate => dTDP-glucose. Reaction R02328.
Step 2: dTDP-glucose => dTDP-4-oxo-6-deoxy-D-glucose. dTDP-glucose <=> dTDP-4-oxo-6-deoxy-D-glucose + H2O (R06513, EC 4.2.1.46). Catalysed by dTDP-glucose 4,6-dehydratase: RDE2_02190.
Step 3: dTDP-4-oxo-6-deoxy-D-glucose => dTDP-4-dehydro-beta-L-rhamnose. Reaction R06514.
Step 4: dTDP-4-dehydro-beta-L-rhamnose => dTDP-L-rhamnose. dTDP-L-rhamnose + NADP+ <=> dTDP-4-dehydro-beta-L-rhamnose + NADPH + H+ (R02777, EC 1.1.1.133). Catalysed by dTDP-4-dehydrorhamnose reductase: rfbD (RDE2_33600).

This pathway is Polyketide sugar unit biosynthesis - Rhodococcus sp. RDE2.
KEGG pathway rhrd00523
Class: Metabolism > Metabolism of terpenoids and polyketides

## Modules complete in this genome
- dTDP-L-Rha biosynthesis, Glc-1P => dTDP-L-Rha (M00793)
